Organism: Homo sapiens
Category: Metabolic

## Summary
A triglyceride (TG, triacylglycerol, TAG, or triacylglyceride) is an ester derived from glycerol and three fatty acids. Triglycerides are the main constituents of body fat in humans and other animals, as well as vegetable fat. They are also present in the blood to enable the bidirectional transference of adipose fat and blood glucose from the liver, and are a major component of human skin oils. (Wikipedia) De novo biosynthesis of triglycerides is also known as the phosphatidic acid pathway, and it is mainly associated with the liver and adipose tissue. All membrane-localized enzymes are coloured dark green in the image. First, dihydroxyacetone phosphate (or glycerone phosphate) from glycolysis is used by the cytosolic enzyme glycerol-3-phosphate dehydrogenase [NAD(+)] to synthesize sn-glycerol 3-phosphate. Second, the mitochondrial outer membrane enzyme glycerol-3-phosphate acyltransferase esterifies an acyl-group to the sn-1 position of sn-glycerol 3-phosphate to form 1-acyl-sn-glycerol 3-phosphate (lysophosphatidic acid or LPA). The next three steps are localized to the endoplasmic reticulum membrane. The enzyme 1-acyl-sn-glycerol-3-phosphate acyltransferase converts LPA into phosphatidic acid (1,2-diacyl-sn-glycerol 3-phosphate) by esterifying an acyl-group to the sn-2 position of the glycerol backbone. Next, magnesium-dependent phosphatidate phosphatase catalyzes the conversion of phosphatidic acid into diacylglycerol. Last, the enzyme diacylglycerol O-acyltransferase synthesizes triacylglycerol from diacylglycerol and a fatty acyl-CoA.

## Reactions
1. NADH + Dihydroxyacetone phosphate + Hydrogen Ion => NAD + Glycerol 3-phosphate; catalyst: Glycerol-3-phosphate dehydrogenase [NAD(+)], cytoplasmic (GPD1)
2. Docosanoyl-CoA + Glycerol 3-phosphate => Coenzyme A + LPA(22:0/0:0); catalyst: Glycerol-3-phosphate acyltransferase 1, mitochondrial (GPAM)
3. Meadoyl-CoA + LPA(22:0/0:0) => Coenzyme A + PA(22:0/20:3(5Z,8Z,11Z)); catalyst: 1-acyl-sn-glycerol-3-phosphate acyltransferase alpha (AGPAT1)
4. Water + PA(22:0/20:3(5Z,8Z,11Z)) => DG(22:0/20:3(5Z,8Z,11Z)/0:0) + Phosphate; catalyst: Phosphatidate phosphatase LPIN1 (LPIN1)
5. DG(22:0/20:3(5Z,8Z,11Z)/0:0) + Docosahexaenoyl-CoA => Coenzyme A + TG(22:0/20:3(5Z,8Z,11Z)/22:6(4Z,7Z,10Z,13Z,16Z,19Z)); catalyst: Diacylglycerol O-acyltransferase 1 (DGAT1)

## Linked pathways
Glycolysis via Dihydroxyacetone phosphate

## Proteins
Glycerol-3-phosphate acyltransferase 1, mitochondrial (GPAM, Q9HCL2); Glycerol-3-phosphate dehydrogenase [NAD(+)], cytoplasmic (GPD1, P21695); 1-acyl-sn-glycerol-3-phosphate acyltransferase alpha (AGPAT1, Q99943); Diacylglycerol O-acyltransferase 1 (DGAT1, O75907); Phosphatidate phosphatase LPIN1 (LPIN1, Q14693)

## Metabolites
Coenzyme A; DG(22:0/20:3(5Z,8Z,11Z)/0:0); Dihydroxyacetone phosphate; Docosahexaenoyl-CoA; Docosanoyl-CoA; Glycerol 3-phosphate; Hydrogen Ion; LPA(22:0/0:0); Meadoyl-CoA; NAD; NADH; PA(22:0/20:3(5Z,8Z,11Z)); Phosphate; TG(22:0/20:3(5Z,8Z,11Z)/22:6(4Z,7Z,10Z,13Z,16Z,19Z)); Water

## References
PMID 18238778, PMID 21873652, PMID 16214399, PMID 8944226, PMID 24549054, PMID 7772607, PMID 14702039, PMID 17974005

Pathway: De Novo Triacylglycerol Biosynthesis TG(22:0/20:3(5Z,8Z,11Z)/22:6(4Z,7Z,10Z,13Z,16Z,19Z)) (SMP0019763, PW020638)